One subsystem of iMM904 (bheavner/yeast_models), a genome-scale metabolic model of Saccharomyces cerevisiae S288C: 14 reactions and 16 genes.

1. allantoinase reversible reaction, EC 3.5.2.5
   Allantoin + H2O <-> Allantoate + H  (cytosol)
   Genes: DAL1 [YIR027C]

2. Allantoate amidinohydrolase reversible, EC 3.5.3.4
   Allantoate + H2O <-> Ureidoglycolate + Urea  (cytosol)
   Genes: DAL2 [YIR029W]

3. Ureidoglycolate hydrolase, EC 3.5.3.19
   2 H + H2O + Ureidoglycolate <-> CO2 + Glyoxylate + 2 Ammonium  (cytosol)
   Genes: DAL3 [YIR032C]

4. phosphoribosylpyrophosphate synthetase, EC 2.7.6.1
   ATP + alpha D Ribose 5 phosphate <-> AMP + H + 5 Phospho alpha D ribose 1 diphosphate  (cytosol)
   Genes: PRS2 [YER099C] or PRS5 [YOL061W] or PRS4 [YBL068W] or PRS3 [YHL011C] or PRS1 [YKL181W]

5. ATP phosphoribosyltransferase, EC 2.4.2.17
   ATP + 5 Phospho alpha D ribose 1 diphosphate -> Diphosphate + 1 5 Phosphoribosyl ATP  (cytosol)
   Genes: HIS1 [YER055C]

6. phosphoribosyl ATP pyrophosphatase, EC 3.6.1.31
   H2O + 1 5 Phosphoribosyl ATP -> H + Diphosphate + 1 5 Phosphoribosyl AMP  (cytosol)
   Genes: HIS4 [YCL030C]

7. phosphoribosyl AMP cyclohydrolase, EC 3.5.4.19
   H2O + 1 5 Phosphoribosyl AMP -> 1 5 Phosphoribosyl 5 5 phosphoribosylamino methylideneaminoimidazole 4 carboxamide  (cytosol)
   Genes: HIS4 [YCL030C]

8. 1 5 phosphoribosyl 5 5 phosphoribosylamino methylideneamino imidazole 4 carboxamide isomerase irreversible, EC 5.3.1.16
   1 5 Phosphoribosyl 5 5 phosphoribosylamino methylideneaminoimidazole 4 carboxamide -> 5 5 phospho 1 deoxyribulos 1 ylamino methylideneamino 1 5 phosphoribosyl imidazole 4 carboxamide  (cytosol)
   Genes: HIS6 [YIL020C]

9. Imidazole glycerol 3 phosphate synthase, EC 2.4.2.-, 4.1.3.-, 4.3.2.
   L Glutamine + 5 5 phospho 1 deoxyribulos 1 ylamino methylideneamino 1 5 phosphoribosyl imidazole 4 carboxamide -> 5 Amino 1 5 Phospho D ribosyl imidazole 4 carboxamide + D erythro 1 Imidazol 4 yl glycerol 3 phosphate + L Glutamate + H  (cytosol)
   Genes: HIS7 [YBR248C]

10. imidazoleglycerol phosphate dehydratase, EC 4.2.1.19
   D erythro 1 Imidazol 4 yl glycerol 3 phosphate -> H2O + 3 Imidazol 4 yl 2 oxopropyl phosphate  (cytosol)
   Genes: HIS3 [YOR202W]

11. histidinol phosphate transaminase, EC 2.6.1.9
   L Glutamate + 3 Imidazol 4 yl 2 oxopropyl phosphate -> 2 Oxoglutarate + L Histidinol phosphate  (cytosol)
   Genes: HIS5 [YIL116W]

12. histidinol phosphatase, EC 3.1.3.15
   H2O + L Histidinol phosphate -> L Histidinol + Phosphate  (cytosol)
   Genes: HIS2 [YFR025C]

13. histidinol dehydrogenase, EC 1.1.1.23
   H2O + L Histidinol + 2 Nicotinamide adenine dinucleotide -> 3 H + L Histidine + 2 Nicotinamide adenine dinucleotide reduced  (cytosol)
   Genes: HIS4 [YCL030C]

14. hnRNP arginine N methyltransferase, EC 2.1.1.-
   S Adenosyl L methionine + L Histidine -> N pai Methyl L histidine + S Adenosyl L homocysteine + H  (cytosol)
   Genes: HMT1 [YBR034C]

Subsystem: Histidine Metabolism